Vitamin B6 metabolism in Dehalococcoidia bacterium UBA2158
Subsystem of 1948480.0 (lanl/friendlyNets), a genome-scale metabolic model of Dehalococcoidia bacterium UBA2158. It holds 3 reactions and 4 genes.
The model file names no subsystems; reactions are grouped by the subsystem or pathway that their identifiers have in BiGG, VMH, KEGG or MetaCyc, so a group may be only a fragment of its pathway.

reaction | equation | compartment | EC | gene rule | PMID
NAD-dependent threonine 4-phosphate dehydrogenase | 4-(Phosphonooxy)-threonine + NAD <-> 2-Amino-3-oxo-4-phosphonooxybutyrate + NADH + H+ | cytosol | 1.1.1.262 | MCZ7577077.1 | -
O-Phospho-4-hydroxy-L-threonine phospho-lyase (adding water) | H2O + 4-(Phosphonooxy)-threonine -> 4-Hydroxy-L-threonine + Phosphate | cytosol | 4.2.3.1 | MCZ7577285.1 | -
Pyridoxal 5-phosphate synthase | L-Glutamine + Glyceraldehyde3-phosphate + D-Ribulose5-phosphate -> Pyridoxal phosphate + 3 H2O + Phosphate + L-Glutamate + H+ | cytosol | - | MCZ7578110.1 or MCZ7577291.1 | -